Mergem of iYO844 translated to bigg (mergem v1.1.0) (felipeg210303/B.-subtilis-FBA): Intracellular demand
Organism: Bacillus subtilis subsp. subtilis str. 168
1 reaction.
The model file names no subsystems; reactions are grouped by the subsystem or pathway that their identifiers have in BiGG, VMH, KEGG or MetaCyc, so a group may be only a fragment of its pathway.

Boundary reactions, extracellular space, leaves the system: Isocitrate.